One subsystem of modelS_change_2_remove_GLUN_reaction_120917 (tjasakumelj/gem_sco), a genome-scale metabolic model of Streptomyces coelicolor A3(2): 15 reactions and 16 genes.
The model file names no subsystems; reactions are grouped by the subsystem or pathway that their identifiers have in BiGG, VMH, KEGG or MetaCyc, so a group may be only a fragment of its pathway.

reaction | equation | compartment | EC | gene rule | PMID
Imidazole-glycerol-3-phosphate synthase | L-Glutamine + 5-[(5-phospho-1-deoxyribulos-1-ylamino)methylideneamino]-1-(5-phosphoribosyl)imidazole-4-carboxamide -> H+ + L-Glutamate + 5-Amino-1-(5-Phospho-D-ribosyl)imidazole-4-carboxamide + D-erythro-1-(Imidazol-4-yl)glycerol 3-phosphate | cytoplasm | 2.4.2.-, 4.1.3.-, 4.3.2. | SCO2048 and SCO2051 | -
imidazoleglycerol-phosphate dehydratase | D-erythro-1-(Imidazol-4-yl)glycerol 3-phosphate -> H2O + 3-(Imidazol-4-yl)-2-oxopropyl phosphate | cytoplasm | 4.2.1.19 | SCO2052 | -
histidinol-phosphate transaminase | L-Glutamate + 3-(Imidazol-4-yl)-2-oxopropyl phosphate -> 2-Oxoglutarate + L-Histidinol phosphate | cytoplasm | 2.6.1.9 | SCO1859 or SCO2053 or SCO3944 | -
histidinol-phosphatase | H2O + L-Histidinol phosphate -> Phosphate + L-Histidinol | cytoplasm | 3.1.3.15 | SCO5208 | -
histidinol dehydrogenase | H2O + 2 NAD+ + L-Histidinol -> 3 H+ + 2 NADH + L-Histidine | cytoplasm | 1.1.1.23 | SCO2054 | -
histidase | L-Histidine -> Ammonium + Urocanate | cytoplasm | - | SCO4932 | -
urocanase | H2O + Urocanate -> 4-Imidazolone-5-propanoate | cytoplasm | 4.2.1.49 | SCO3073 | -
imidazolonepropionase | H2O + 4-Imidazolone-5-propanoate -> H+ + N-Formimidoyl-L-glutamate | cytoplasm | 3.5.2, 3.5.2.7 | SCO3070 | -
formimidoylglutamase | H+ + H2O + N-Formimidoyl-L-glutamate -> L-Glutamate + Formamide | cytoplasm | 3.5.3.8 | - | -
L-histidinal:NAD+ oxidoreductase | H2O + NAD+ + L-Histidinal <-> 2 H+ + NADH + L-Histidine | cytoplasm | - | SCO2054 | -
L-Histidinol:NAD+ oxidoreductase | NAD+ + L-Histidinol <-> H+ + NADH + L-Histidinal | cytoplasm | - | SCO2054 | -
phosphoribosylpyrophosphate synthetase | ATP + alpha-D-Ribose 5-phosphate <-> H+ + AMP + 5-Phospho-alpha-D-ribose 1-diphosphate | cytoplasm | 2.7.6.1 | SCO0782 or SCO3123 | -
ATP phosphoribosyltransferase | ATP + 5-Phospho-alpha-D-ribose 1-diphosphate -> Diphosphate + 1-(5-Phosphoribosyl)-ATP | cytoplasm | 2.4.2.17 | SCO1438 | -
phosphoribosyl-ATP pyrophosphatase | H2O + 1-(5-Phosphoribosyl)-ATP -> H+ + Diphosphate + 1-(5-Phosphoribosyl)-AMP | cytoplasm | 3.6.1.31 | SCO1439 | -
phosphoribosyl-AMP cyclohydrolase | H2O + 1-(5-Phosphoribosyl)-AMP -> 1-(5-Phosphoribosyl)-5-[(5-phosphoribosylamino)methylideneamino]imidazole-4-carboxamide | cytoplasm | 3.5.4.19 | SCO2044 | -

Genes: SCO1438, SCO4932, SCO2054, SCO5208, SCO1859, SCO2053, SCO3944, SCO2048, SCO2051, SCO2052, SCO3070, SCO2044, SCO1439, SCO0782, SCO3123, SCO3073

Subsystem: Histidine metabolism